Metabolic pathways - Polynucleobacter paludilacus (part 5 of 5)
KEGG pathway ppal01100
Organism: Polynucleobacter paludilacus (Prokaryotes > Bacteria > Betaproteobacteria > Polynucleobacter)
Derived from the reference map by orthology, which does not show that the pathway is active here.

Further reactions:
* D-Mannose <=> D-Mannose 6-phosphate. Protein N(pi)-phospho-L-histidine + D-Mannose <=> Protein histidine + D-Mannose 6-phosphate (R02630, EC 2.7.1.191). Catalysed by mannose PTS system EIIA component: AOC06_08145.
* CTP <=> CMP. CTP + H2O <=> CMP + Diphosphate (R00515, EC 3.6.1.-). Catalysed by nucleoside triphosphate pyrophosphatase: maf (AOC06_02295).
* CMP <=> Cytidine. CMP + H2O <=> Cytidine + Orthophosphate (R00511, EC 3.1.3.5). Catalysed by 5'-nucleotidase: AOC06_07880; 5'/3'-nucleotidase: surE.
* Cytidine <=> Cytosine. Cytidine + Orthophosphate <=> Cytosine + alpha-D-Ribose 1-phosphate (R02296, EC 2.4.2.2). Catalysed by purine/pyrimidine-nucleoside phosphorylase: AOC06_07220.
* CDP <=> CMP. ATP + CMP <=> ADP + CDP (R00512, EC 2.7.4.25). Catalysed by CMP/dCMP kinase: AOC06_06565.
* dCTP <=> dUTP. dCTP + H2O <=> dUTP + Ammonia (R02325, EC 3.5.4.13). Catalysed by dCTP deaminase: AOC06_02475.
* dUDP <=> dUMP. ATP + dUMP <=> ADP + dUDP (R02098, EC 2.7.4.9). Catalysed by dTMP kinase: AOC06_04430.
* L-Serine <=> 5,10-Methylenetetrahydromethanopterin. L-Serine + 5,6,7,8-Tetrahydromethanopterin <=> 5,10-Methylenetetrahydromethanopterin + Glycine + H2O (R09099, EC 2.1.2.1). Catalysed by glycine hydroxymethyltransferase: AOC06_01455.
* D-Glycerate <=> 2-Hydroxy-3-oxopropanoate. D-Glycerate + NAD+ <=> 2-Hydroxy-3-oxopropanoate + NADH + H+ (R01745, EC 1.1.1.60). Catalysed by 2-hydroxy-3-oxopropionate reductase: glxR (AOC06_04465).
* D-Glycerate <=> 2-Hydroxy-3-oxopropanoate. D-Glycerate + NADP+ <=> 2-Hydroxy-3-oxopropanoate + NADPH + H+ (R01747, EC 1.1.1.60). Catalysed by 2-hydroxy-3-oxopropionate reductase: glxR.
* N-Acetyl-D-glucosamine <=> N-Acetyl-alpha-D-glucosamine 1-phosphate. N-Acetyl-D-glucosamine + ATP <=> N-Acetyl-alpha-D-glucosamine 1-phosphate + ADP (R08968, EC 2.7.1.162, 2.7.1.-). Catalysed by N-acetylmuramate 1-kinase: AOC06_07725.
* Chitobiose <=> N-Acetyl-D-glucosamine. Chitobiose + H2O <=> 2 N-Acetyl-D-glucosamine (R00022, EC 3.2.1.52). Catalysed by beta-N-acetylhexosaminidase: nagZ (AOC06_06280).
* Uroporphyrinogen I <=> Coproporphyrinogen I. Uroporphyrinogen I <=> Coproporphyrinogen I + 4 CO2 (R04972, EC 4.1.1.37). Catalysed by uroporphyrinogen decarboxylase: AOC06_00120.
* Heme <=> Heme O. Heme + H2O + trans,trans-Farnesyl diphosphate <=> Heme O + Diphosphate (R07411, EC 2.5.1.141). Catalysed by heme o synthase: AOC06_08035.
* Heme O <=> Heme A. Heme O + H2O + 2 Acceptor <=> Heme A + 2 Reduced acceptor (R07412, EC 1.17.99.9). Catalysed by heme a synthase: AOC06_08040.
* Hydroxyproline <=> L-1-Pyrroline-3-hydroxy-5-carboxylate. Hydroxyproline + NAD+ <=> L-1-Pyrroline-3-hydroxy-5-carboxylate + NADH + H+ (R03291, EC 1.5.1.2). Catalysed by pyrroline-5-carboxylate reductase: AOC06_07385.
* Hydroxyproline <=> L-1-Pyrroline-3-hydroxy-5-carboxylate. Hydroxyproline + NADP+ <=> L-1-Pyrroline-3-hydroxy-5-carboxylate + NADPH + H+ (R03293, EC 1.5.1.2). Catalysed by pyrroline-5-carboxylate reductase: AOC06_07385.
* alpha-D-Ribose 1-phosphate <=> D-Ribose 5-phosphate (R01057, EC 5.4.2.2). Catalysed by phosphomannomutase / phosphoglucomutase: AOC06_05710.
* UMP <=> UTP. UTP + H2O <=> UMP + Diphosphate (R00662, EC 3.6.1.-). Catalysed by nucleoside triphosphate pyrophosphatase: maf.
* UMP <=> Uridine. UMP + H2O <=> Uridine + Orthophosphate (R00963, EC 3.1.3.5). Catalysed by 5'-nucleotidase: AOC06_07880; 5'/3'-nucleotidase: surE.
* UMP <=> Uracil. UMP + Diphosphate <=> Uracil + 5-Phospho-alpha-D-ribose 1-diphosphate (R00966, EC 2.4.2.9). Catalysed by pyrimidine operon attenuation protein / uracil phosphoribosyltransferase: pyrR (AOC06_01270).
* Thiamin diphosphate <=> Thiamin monophosphate. Thiamin diphosphate + H2O <=> Thiamin monophosphate + Orthophosphate (R00615, EC 3.6.1.-). Catalysed by ribosome biogenesis GTPase / thiamine phosphate phosphatase: rsgA.
* Thiamin diphosphate <=> Thiamin triphosphate. Thiamin diphosphate + ADP <=> Thiamin triphosphate + AMP (R11319, EC 2.7.4.3). Catalysed by adenylate kinase: adk.
* Inositol 1-phosphate <=> myo-Inositol. Inositol 1-phosphate + H2O <=> myo-Inositol + Orthophosphate (R01185, EC 3.1.3.25). Catalysed by myo-inositol-1(or 4)-monophosphatase: AOC06_04910.
* Menaquinone <=> Menaquinol. Menaquinone + H+ + NADH <=> Menaquinol + NAD+ (R02964, EC 1.6.5.2). Catalysed by NAD(P)H dehydrogenase (quinone): wrbA (AOC06_05095).
* 2-Polyprenyl-6-methoxyphenol <=> 2-Polyprenyl-6-methoxy-1,4-benzoquinone. 2-Polyprenyl-6-methoxyphenol + Oxygen <=> 2-Polyprenyl-6-methoxy-1,4-benzoquinone + H2O (R08773, EC 1.14.13.-). Catalysed by 2-octaprenyl-6-methoxyphenol hydroxylase: AOC06_07740.
* 2-Polyprenyl-6-methoxy-1,4-benzoquinone <=> 2-Polyprenyl-3-methyl-6-methoxy-1,4-benzoquinone. 2-Polyprenyl-6-methoxy-1,4-benzoquinone + S-Adenosyl-L-methionine <=> 2-Polyprenyl-3-methyl-6-methoxy-1,4-benzoquinone + S-Adenosyl-L-homocysteine (R08774). Catalysed by demethylmenaquinone methyltransferase / 2-methoxy-6-polyprenyl-1,4-benzoquinol methylase: ubiE.
* 2-Polyprenyl-3-methyl-6-methoxy-1,4-benzoquinone <=> 2-Polyprenyl-3-methyl-5-hydroxy-6-methoxy-1,4-benzoquinone. 2-Polyprenyl-3-methyl-6-methoxy-1,4-benzoquinone + Reduced acceptor + Oxygen <=> 2-Polyprenyl-3-methyl-5-hydroxy-6-methoxy-1,4-benzoquinone + Acceptor + H2O (R08775, EC 1.14.13.-). Catalysed by 3-demethoxyubiquinol 3-hydroxylase: coq7.
* Links Ubiquinol and Ubiquinone. 2 Ubiquinol + Oxygen + 4 H+ <=> 2 Ubiquinone + 2 H2O + 4 H+ (R11325, EC 7.1.1.7). Catalysed by cytochrome bd ubiquinol oxidase subunit I: AOC06_06865; cytochrome bd ubiquinol oxidase subunit II: AOC06_06860.
* meso-2,6-Diaminoheptanedioate <=> UDP-N-acetylmuramoyl-L-alanyl-gamma-D-glutamyl-meso-2,6-diaminopimelate. ATP + UDP-N-acetylmuramoyl-L-alanyl-D-glutamate + meso-2,6-Diaminoheptanedioate <=> ADP + Orthophosphate + UDP-N-acetylmuramoyl-L-alanyl-gamma-D-glutamyl-meso-2,6-diaminopimelate (R02788, EC 6.3.2.13). Catalysed by UDP-N-acetylmuramoyl-L-alanyl-D-glutamate--2,6-diaminopimelate ligase: AOC06_00855.
* UDP-N-acetylmuramoyl-L-alanyl-gamma-D-glutamyl-meso-2,6-diaminopimelate <=> UDP-N-acetylmuramoyl-L-alanyl-D-glutamyl-6-carboxy-L-lysyl-D-alanyl-D-alanine. ATP + UDP-N-acetylmuramoyl-L-alanyl-gamma-D-glutamyl-meso-2,6-diaminopimelate + D-Alanyl-D-alanine <=> ADP + Orthophosphate + UDP-N-acetylmuramoyl-L-alanyl-D-glutamyl-6-carboxy-L-lysyl-D-alanyl-D-alanine (R04617, EC 6.3.2.10). Catalysed by UDP-N-acetylmuramoyl-tripeptide--D-alanyl-D-alanine ligase: murF (AOC06_00860).
* UDP-N-acetylmuramoyl-L-alanyl-D-glutamyl-6-carboxy-L-lysyl-D-alanyl-D-alanine <=> Undecaprenyl-diphospho-N-acetylmuramoyl-L-alanyl-D-glutamyl-meso-2,6-diaminopimeloyl-D-alanyl-D-alanine. UDP-N-acetylmuramoyl-L-alanyl-D-glutamyl-6-carboxy-L-lysyl-D-alanyl-D-alanine + di-trans,poly-cis-Undecaprenyl phosphate <=> UMP + Undecaprenyl-diphospho-N-acetylmuramoyl-L-alanyl-D-glutamyl-meso-2,6-diaminopimeloyl-D-alanyl-D-alanine (R05630, EC 2.7.8.13). Catalysed by phospho-N-acetylmuramoyl-pentapeptide-transferase: AOC06_00865.
* Undecaprenyl-diphospho-N-acetylmuramoyl-L-alanyl-D-glutamyl-meso-2,6-diaminopimeloyl-D-alanyl-D-alanine <=> Undecaprenyl-diphospho-N-acetylmuramoyl-(N-acetylglucosamine)-L-alanyl-D-glutamyl-meso-2,6-diaminopimeloyl-D-alanyl-D-alanine. Undecaprenyl-diphospho-N-acetylmuramoyl-L-alanyl-D-glutamyl-meso-2,6-diaminopimeloyl-D-alanyl-D-alanine + UDP-N-acetyl-alpha-D-glucosamine <=> Undecaprenyl-diphospho-N-acetylmuramoyl-(N-acetylglucosamine)-L-alanyl-D-glutamyl-meso-2,6-diaminopimeloyl-D-alanyl-D-alanine + UDP (R05032, EC 2.4.1.227). Catalysed by UDP-N-acetylglucosamine--N-acetylmuramyl-(pentapeptide) pyrophosphoryl-undecaprenol N-acetylglucosamine transferase: murG (AOC06_00880).
* O-Succinyl-L-homoserine <=> L-Homocysteine. O-Succinyl-L-homoserine + Hydrogen sulfide <=> L-Homocysteine + Succinate (R01288, EC 2.5.1.-). Catalysed by O-succinylhomoserine sulfhydrylase: AOC06_04320.
* Nicotinate D-ribonucleotide <=> Nicotinate D-ribonucleoside. Nicotinate D-ribonucleotide + H2O <=> Nicotinate D-ribonucleoside + Orthophosphate (R03346, EC 3.1.3.5). Catalysed by 5'-nucleotidase: AOC06_07880; 5'/3'-nucleotidase: surE.
* NAD+ <=> NADP+. ATP + NAD+ <=> ADP + NADP+ (R00104, EC 2.7.1.23). Catalysed by NAD+ kinase: AOC06_07325.
* NAD+ <=> NADP+. NADPH + NAD+ + H+ <=> NADP+ + NADH + H+ (R13176, EC 7.1.1.1). Catalysed by proton-translocating NAD(P)+ transhydrogenase subunit alpha: AOC06_07450, AOC06_07455; proton-translocating NAD(P)+ transhydrogenase subunit beta: AOC06_07460.
* dGDP <=> dGTP. dGTP + Pyruvate <=> dGDP + Phosphoenolpyruvate (R01858, EC 2.7.1.40). Catalysed by pyruvate kinase: pyk.
* dGDP <=> dGMP. ATP + dGMP <=> ADP + dGDP (R02090, EC 2.7.4.8). Catalysed by guanylate kinase: gmk.
* dCDP <=> dCMP. ATP + dCMP <=> ADP + dCDP (R01665, EC 2.7.4.25). Catalysed by CMP/dCMP kinase: AOC06_06565.
* L-Alanine <=> Pyruvate. L-Alanine + NAD+ + H2O <=> Pyruvate + Ammonia + NADH + H+ (R00396, EC 1.4.1.1). Catalysed by alanine dehydrogenase: ald (AOC06_02535).
* L-Alanine <=> D-Alanine (R00401, EC 5.1.1.1). Catalysed by alanine racemase: alr (AOC06_04680).
* Formate <=> CO2. Formate + NAD+ <=> H+ + CO2 + NADH (R00519, EC 1.17.1.9). Catalysed by formate dehydrogenase major subunit: fdhF (AOC06_05750); formate dehydrogenase beta subunit: AOC06_05755.
* Formyl-CoA <=> Oxalyl-CoA. Oxalyl-CoA <=> Formyl-CoA + CO2 (R01908, EC 4.1.1.8). Catalysed by oxalyl-CoA decarboxylase: oxc (AOC06_02430).
* Formyl-CoA + Oxalate <=> Oxalyl-CoA + Formate. Formyl-CoA + Oxalate <=> Formate + Oxalyl-CoA (R07290, EC 2.8.3.16). Catalysed by formyl-CoA transferase: frc (AOC06_02435), frc (AOC06_02440).
* Indole <=> L-Tryptophan. L-Serine + Indole <=> L-Tryptophan + H2O (R00674, EC 4.2.1.20). Catalysed by tryptophan synthase alpha chain: AOC06_04290; tryptophan synthase beta chain: trpB.
* Pyridoxal phosphate <=> Pyridoxamine phosphate. Pyridoxamine phosphate + H2O + Oxygen <=> Pyridoxal phosphate + Ammonia + Hydrogen peroxide (R00277, EC 1.4.3.5). Catalysed by pyridoxamine 5'-phosphate oxidase: pdxH.
* Thymine <=> Thymidine. Thymidine + Orthophosphate <=> Thymine + 2-Deoxy-D-ribose 1-phosphate (R01570, EC 2.4.2.2). Catalysed by purine/pyrimidine-nucleoside phosphorylase: AOC06_07220.
* dTTP <=> dTMP. dTTP + H2O <=> dTMP + Diphosphate (R11323, EC 3.6.1.-). Catalysed by nucleoside triphosphate pyrophosphatase: maf.
* Thymidine <=> dTMP. dTMP + H2O <=> Thymidine + Orthophosphate (R01569, EC 3.1.3.5). Catalysed by 5'-nucleotidase: AOC06_07880; 5'/3'-nucleotidase: surE.
* 7,8-Diaminononanoate <=> 8-Amino-7-(carboxyamino)nonanoate. 7,8-Diaminononanoate + CO2 <=> 8-Amino-7-(carboxyamino)nonanoate (R12933, EC 6.3.3.3). Catalysed by dethiobiotin synthetase: bioD.
* HCO3- <=> CO2. HCO3- + H+ <=> CO2 + H2O (R10092, EC 4.2.1.1). Catalysed by carbonic anhydrase: can (AOC06_08510).
* 4a-Hydroxytetrahydrobiopterin <=> Dihydrobiopterin. 4a-Hydroxytetrahydrobiopterin <=> Dihydrobiopterin + H2O (R04734, EC 4.2.1.96). Catalysed by 4a-hydroxytetrahydrobiopterin dehydratase: AOC06_02010.
* Tetrahydrobiopterin <=> 7,8-Dihydrobiopterin. Tetrahydrobiopterin + NADP+ <=> 7,8-Dihydrobiopterin + NADPH + H+ (R11765, EC 1.5.1.3). Catalysed by dihydrofolate reductase: AOC06_06435.
* O-Acetyl-L-serine <=> S-Sulfo-L-cysteine. O-Acetyl-L-serine + Thiosulfate <=> S-Sulfo-L-cysteine + Acetate (R03132, EC 2.5.1.144). Catalysed by S-sulfo-L-cysteine synthase (O-acetyl-L-serine-dependent): cysM (AOC06_06525).
* Molybdoenzyme molybdenum cofactor <=> Guanylyl molybdenum cofactor. Molybdoenzyme molybdenum cofactor + GTP <=> Guanylyl molybdenum cofactor + Diphosphate (R11581, EC 2.7.7.77). Catalysed by molybdenum cofactor guanylyltransferase: mobA (AOC06_06400).
* Propanoate <=> Propanoyl-CoA. ATP + Propanoate + CoA <=> AMP + Diphosphate + Propanoyl-CoA (R00925, EC 6.2.1.1, 6.2.1.17). Catalysed by acetyl-CoA synthetase: acs; propionyl-CoA synthetase: AOC06_05395.
* myo-Inositol 4-phosphate <=> myo-Inositol. myo-Inositol 4-phosphate + H2O <=> myo-Inositol + Orthophosphate (R01186, EC 3.1.3.25). Catalysed by myo-inositol-1(or 4)-monophosphatase: AOC06_04910.
* sn-Glycerol 3-phosphate <=> Glycerone phosphate. sn-Glycerol 3-phosphate + NAD+ <=> Glycerone phosphate + NADH + H+ (R00842, EC 1.1.1.94). Catalysed by glycerol-3-phosphate dehydrogenase (NAD(P)+): AOC06_08100.
* sn-Glycerol 3-phosphate <=> Glycerone phosphate. sn-Glycerol 3-phosphate + NADP+ <=> Glycerone phosphate + NADPH + H+ (R00844, EC 1.1.1.94). Catalysed by glycerol-3-phosphate dehydrogenase (NAD(P)+): AOC06_08100.
* sn-Glycerol 3-phosphate <=> 1-Acyl-sn-glycerol 3-phosphate. Acyl phosphate + sn-Glycerol 3-phosphate <=> 1-Acyl-sn-glycerol 3-phosphate + Orthophosphate (R12241, EC 2.3.1.275). Catalysed by acyl phosphate:glycerol-3-phosphate acyltransferase: plsY (AOC06_01535).
* 1,2-Diacyl-sn-glycerol <=> Phosphatidate. ATP + 1,2-Diacyl-sn-glycerol <=> ADP + Phosphatidate (R02240, EC 2.7.1.107). Catalysed by diacylglycerol kinase (ATP): AOC06_05260.
* Taurocholate <=> Cholic acid. Taurocholate + H2O <=> Cholic acid + Taurine (R02797, EC 3.5.1.24). Catalysed by choloylglycine hydrolase: AOC06_07615.
* Glycocholate <=> Cholic acid. Glycocholate + H2O <=> Cholic acid + Glycine (R05835, EC 3.5.1.24). Catalysed by choloylglycine hydrolase: AOC06_07615.
* CDP-diacylglycerol <=> Phosphatidylglycerophosphate. CDP-diacylglycerol + sn-Glycerol 3-phosphate <=> CMP + Phosphatidylglycerophosphate (R01801, EC 2.7.8.5). Catalysed by CDP-diacylglycerol---glycerol-3-phosphate 3-phosphatidyltransferase: pgsA (AOC06_06260).
* Phosphatidylglycerophosphate <=> Phosphatidylglycerol. Phosphatidylglycerophosphate + H2O <=> Phosphatidylglycerol + Orthophosphate (R02029, EC 3.1.3.27). Catalysed by phosphatidylglycerophosphatase A: AOC06_01160.
* CDP-diacylglycerol + Phosphatidylglycerol <=> Cardiolipin. Phosphatidylglycerol + CDP-diacylglycerol <=> Cardiolipin + CMP (R02030, EC 2.7.8.41). Catalysed by cardiolipin synthase (CMP-forming): pgsA.
* Cardiolipin <=> Phosphatidylglycerol. 2 Phosphatidylglycerol <=> Cardiolipin + Glycerol (R07390, EC 2.7.8.-). Catalysed by cardiolipin synthase A/B: cls (AOC06_03210).
* D-Glucose 6-phosphate <=> D-Fructose 6-phosphate (R00771, EC 5.3.1.9). Catalysed by glucose-6-phosphate isomerase: pgi.
* Glutathione <=> Cys-Gly. Glutathione + H2O <=> Cys-Gly + L-Glutamate (R00494, EC 3.4.19.13). Catalysed by gamma-glutamyltranspeptidase / glutathione hydrolase: AOC06_07630.
* Cys-Gly <=> Glycine + L-Cysteine. Cys-Gly + H2O <=> L-Cysteine + Glycine (R00899, EC 3.4.11.1, 3.4.11.2). Catalysed by leucyl aminopeptidase: AOC06_02360; aminopeptidase N: pepN (AOC06_02545).
* Glutathione <=> (5-L-Glutamyl)-L-amino acid. Glutathione + L-Amino acid <=> Cys-Gly + (5-L-Glutamyl)-L-amino acid (R01262, EC 2.3.2.2). Catalysed by gamma-glutamyltranspeptidase / glutathione hydrolase: AOC06_07630.
* Glutathione <=> R-S-Glutathione. RX + Glutathione <=> Halide + R-S-Glutathione (R03522, EC 2.5.1.18). Catalysed by glutathione S-transferase: AOC06_02070, AOC06_07440.
* R-S-Glutathione <=> R-S-Cysteinylglycine. R-S-Glutathione + H2O <=> R-S-Cysteinylglycine + L-Glutamate (R03916, EC 2.3.2.2). Catalysed by gamma-glutamyltranspeptidase / glutathione hydrolase: AOC06_07630.
* R-S-Cysteinylglycine <=> S-Substituted L-cysteine. R-S-Cysteinylglycine + H2O <=> S-Substituted L-cysteine + Glycine (R04951, EC 3.4.11.1, 3.4.11.2). Catalysed by leucyl aminopeptidase: AOC06_02360; aminopeptidase N: pepN.
* Glutathione disulfide <=> Glutathione. Hydrogen peroxide + 2 Glutathione <=> Glutathione disulfide + 2 H2O (R00274, EC 1.11.1.9). Catalysed by glutathione peroxidase: AOC06_08230.
* Glutathione disulfide <=> Glutathione. 2 Glutathione + ROOH <=> Glutathione disulfide + H2O + ROH (R12578, EC 1.11.1.27). Catalysed by glutaredoxin/glutathione-dependent peroxiredoxin: AOC06_00910.
* (R)-Malate <=> Pyruvate. (R)-Malate + NAD+ <=> Pyruvate + CO2 + NADH + H+ (R00215, EC 1.1.1.83). Catalysed by tartrate dehydrogenase/decarboxylase / D-malate dehydrogenase: AOC06_03450, AOC06_05435.
* ITP <=> IMP. ITP + H2O <=> IMP + Diphosphate (R00720, EC 3.6.1.66). Catalysed by XTP/dITP diphosphohydrolase: rdgB.
* ITP <=> IDP. ATP + IDP <=> ADP + ITP (R00722, EC 2.7.4.6). Catalysed by nucleoside-diphosphate kinase: ndk.
* ADP-ribose <=> D-Ribose 5-phosphate. ADP-ribose + H2O <=> AMP + D-Ribose 5-phosphate (R01054, EC 3.6.1.13, 3.6.1.-). Catalysed by ADP-ribose diphosphatase: AOC06_05460.
* Acyl-[acyl-carrier protein] <=> trans-2,3-Dehydroacyl-[acyl-carrier protein]. Acyl-[acyl-carrier protein] + NADP+ <=> trans-2,3-Dehydroacyl-[acyl-carrier protein] + NADPH + H+ (R01404, EC 1.3.1.10). Catalysed by enoyl-[acyl-carrier protein] reductase I: fabI.
* Cob(I)alamin <=> Cobamide coenzyme. ATP + Cob(I)alamin <=> Triphosphate + Cobamide coenzyme (R01492, EC 2.5.1.17). Catalysed by cob(I)alamin adenosyltransferase: AOC06_07360.
* Deoxycytidine <=> dCMP. dCMP + H2O <=> Deoxycytidine + Orthophosphate (R01664, EC 3.1.3.5). Catalysed by 5'-nucleotidase: AOC06_07880; 5'/3'-nucleotidase: surE.
* Pyridoxal <=> Pyridoxamine. Pyridoxamine + H2O + Oxygen <=> Pyridoxal + Ammonia + Hydrogen peroxide (R01710, EC 1.4.3.5). Catalysed by pyridoxamine 5'-phosphate oxidase: pdxH.
* Pyridoxal <=> Pyridoxine. Pyridoxine + Oxygen <=> Pyridoxal + Hydrogen peroxide (R01711, EC 1.4.3.5). Catalysed by pyridoxamine 5'-phosphate oxidase: pdxH.
* (R)-S-Lactoylglutathione <=> (R)-Lactate. (R)-S-Lactoylglutathione + H2O <=> Glutathione + (R)-Lactate (R01736, EC 3.1.2.6). Catalysed by hydroxyacylglutathione hydrolase: AOC06_00135, gloB (AOC06_05405).
* 2-Keto-D-gluconic acid <=> D-Gluconic acid. D-Gluconic acid + NADP+ <=> 2-Keto-D-gluconic acid + NADPH + H+ (R01739, EC 1.1.1.215). Catalysed by glyoxylate/hydroxypyruvate/2-ketogluconate reductase: AOC06_06415.
* O-Acetyl-L-homoserine <=> L-Homoserine. Acetyl-CoA + L-Homoserine <=> CoA + O-Acetyl-L-homoserine (R01776, EC 2.3.1.31). Catalysed by homoserine O-acetyltransferase/O-succinyltransferase: AOC06_08415.
* Nicotinamide-beta-riboside <=> Nicotinamide D-ribonucleotide. Nicotinamide D-ribonucleotide + H2O <=> Nicotinamide-beta-riboside + Orthophosphate (R02323, EC 3.1.3.5). Catalysed by 5'-nucleotidase: AOC06_07880; 5'/3'-nucleotidase: surE.
* Nicotinamide D-ribonucleotide <=> NAD+. ATP + Nicotinamide D-ribonucleotide <=> Diphosphate + NAD+ (R00137, EC 2.7.7.18). Catalysed by nicotinate-nucleotide adenylyltransferase: nadD.
* Nicotinamide D-ribonucleotide <=> Nicotinate D-ribonucleotide. Nicotinamide D-ribonucleotide + H2O <=> Nicotinate D-ribonucleotide + Ammonia (R02322, EC 3.5.1.42). Catalysed by nicotinamide-nucleotide amidase: AOC06_01155.
* Deoxyuridine <=> dUMP. dUMP + H2O <=> Deoxyuridine + Orthophosphate (R02102, EC 3.1.3.5). Catalysed by 5'-nucleotidase: AOC06_07880; 5'/3'-nucleotidase: surE.
* (R)-S-Lactoylglutathione <=> Methylglyoxal. (R)-S-Lactoylglutathione <=> Glutathione + Methylglyoxal (R02530, EC 4.4.1.5). Catalysed by lactoylglutathione lyase: gloA (AOC06_04385), AOC06_04705.
* beta-D-Fructose 6-phosphate <=> alpha-D-Glucose 6-phosphate. alpha-D-Glucose 6-phosphate <=> beta-D-Fructose 6-phosphate (R02740, EC 5.3.1.9). Catalysed by glucose-6-phosphate isomerase: pgi.
* 3-Oxoacyl-[acyl-carrier protein] <=> (3R)-3-Hydroxyacyl-[acyl-carrier protein]. (3R)-3-Hydroxyacyl-[acyl-carrier protein] + NADP+ <=> 3-Oxoacyl-[acyl-carrier protein] + NADPH + H+ (R02767, EC 1.1.1.100). Catalysed by 3-oxoacyl-[acyl-carrier protein] reductase: fabG.
* (3R)-3-Hydroxyacyl-[acyl-carrier protein] <=> trans-2,3-Dehydroacyl-[acyl-carrier protein]. (3R)-3-Hydroxyacyl-[acyl-carrier protein] <=> trans-2,3-Dehydroacyl-[acyl-carrier protein] + H2O (R10208, EC 4.2.1.59). Catalysed by 3-hydroxyacyl-[acyl-carrier-protein] dehydratase: fabZ.
* UDP-N-acetylmuramoyl-L-alanine <=> UDP-N-acetylmuramoyl-L-alanyl-D-glutamate. ATP + UDP-N-acetylmuramoyl-L-alanine + D-Glutamate <=> ADP + Orthophosphate + UDP-N-acetylmuramoyl-L-alanyl-D-glutamate (R02783, EC 6.3.2.9). Catalysed by UDP-N-acetylmuramoylalanine--D-glutamate ligase: AOC06_00870.
* UDP-N-acetylmuramoyl-L-alanyl-gamma-D-glutamyl-L-lysine <=> UDPMurNAc(oyl-L-Ala-D-gamma-Glu-L-Lys-D-Ala-D-Ala). ATP + UDP-N-acetylmuramoyl-L-alanyl-gamma-D-glutamyl-L-lysine + D-Alanyl-D-alanine <=> ADP + Orthophosphate + UDPMurNAc(oyl-L-Ala-D-gamma-Glu-L-Lys-D-Ala-D-Ala) (R04573, EC 6.3.2.10). Catalysed by UDP-N-acetylmuramoyl-tripeptide--D-alanyl-D-alanine ligase: murF.
* UDPMurNAc(oyl-L-Ala-D-gamma-Glu-L-Lys-D-Ala-D-Ala) <=> MurAc(oyl-L-Ala-D-gamma-Glu-L-Lys-D-Ala-D-Ala)-diphospho-undecaprenol. UDPMurNAc(oyl-L-Ala-D-gamma-Glu-L-Lys-D-Ala-D-Ala) + di-trans,poly-cis-Undecaprenyl phosphate <=> UMP + MurAc(oyl-L-Ala-D-gamma-Glu-L-Lys-D-Ala-D-Ala)-diphospho-undecaprenol (R05629, EC 2.7.8.13). Catalysed by phospho-N-acetylmuramoyl-pentapeptide-transferase: AOC06_00865.
* MurAc(oyl-L-Ala-D-gamma-Glu-L-Lys-D-Ala-D-Ala)-diphospho-undecaprenol <=> Undecaprenyl-diphospho-N-acetylmuramoyl-(N-acetylglucosamine)-L-alanyl-gamma-D-glutamyl-L-lysyl-D-alanyl-D-alanine. MurAc(oyl-L-Ala-D-gamma-Glu-L-Lys-D-Ala-D-Ala)-diphospho-undecaprenol + UDP-N-acetyl-alpha-D-glucosamine <=> Undecaprenyl-diphospho-N-acetylmuramoyl-(N-acetylglucosamine)-L-alanyl-gamma-D-glutamyl-L-lysyl-D-alanyl-D-alanine + UDP (R05662, EC 2.4.1.227). Catalysed by UDP-N-acetylglucosamine--N-acetylmuramyl-(pentapeptide) pyrophosphoryl-undecaprenol N-acetylglucosamine transferase: murG.
* XTP <=> Xanthosine 5'-phosphate. XTP + H2O <=> Xanthosine 5'-phosphate + Diphosphate (R02720, EC 3.6.1.66). Catalysed by XTP/dITP diphosphohydrolase: rdgB.
* UDP-N-acetylmuramoyl-L-alanine <=> UDP-N-acetylmuramate. ATP + UDP-N-acetylmuramate + L-Alanine <=> ADP + Orthophosphate + UDP-N-acetylmuramoyl-L-alanine (R03193, EC 6.3.2.8). Catalysed by UDP-N-acetylmuramate--alanine ligase: AOC06_00885.
* 3'-AMP <=> Adenosine. 3'-AMP + H2O <=> Adenosine + Orthophosphate (R01562, EC 3.1.3.6). Catalysed by 5'/3'-nucleotidase: surE.
* 3'-UMP <=> Uridine. 3'-UMP + H2O <=> Uridine + Orthophosphate (R01877, EC 3.1.3.6). Catalysed by 5'/3'-nucleotidase: surE.
* Carbamate <=> Carbamoyl phosphate. ATP + Carbamate <=> ADP + Carbamoyl phosphate (R01395, EC 6.3.5.5). Catalysed by carbamoyl-phosphate synthase large subunit: carB; carbamoyl-phosphate synthase small subunit: carA.
* Hydrogen selenide <=> Selenophosphoric acid. ATP + Hydrogen selenide + H2O <=> AMP + Selenophosphoric acid + Orthophosphate (R03595, EC 2.7.9.3). Catalysed by selenide, water dikinase: selD (AOC06_02030).
* Glutaminyl-tRNA <=> L-Glutamine. ATP + L-Glutamine + tRNA(Gln) <=> AMP + Diphosphate + Glutaminyl-tRNA (R03652, EC 6.1.1.18). Catalysed by glutaminyl-tRNA synthetase: AOC06_07110.
* Phylloquinone <=> Phylloquinol. Phylloquinone + NADH + H+ <=> Phylloquinol + NAD+ (R03816, EC 1.6.5.2). Catalysed by NAD(P)H dehydrogenase (quinone): wrbA.
* Glutaminyl-tRNA <=> L-Glutamyl-tRNA(Gln). Glutaminyl-tRNA + L-Glutamate + Orthophosphate + ADP <=> L-Glutamyl-tRNA(Gln) + L-Glutamine + ATP + H2O (R03905, EC 6.3.5.7). Catalysed by aspartyl-tRNA(Asn)/glutamyl-tRNA(Gln) amidotransferase subunit A: gatA (AOC06_08455); aspartyl-tRNA(Asn)/glutamyl-tRNA(Gln) amidotransferase subunit B: gatB (AOC06_08450); aspartyl-tRNA(Asn)/glutamyl-tRNA(Gln) amidotransferase subunit C: gatC (AOC06_08460).
* 3'-CMP <=> Cytidine. 3'-CMP + H2O <=> Cytidine + Orthophosphate (R02370, EC 3.1.3.6). Catalysed by 5'/3'-nucleotidase: surE.
* 3-Hydroxyisovaleryl-CoA <=> 3-Methylcrotonyl-CoA. 3-Hydroxyisovaleryl-CoA <=> 3-Methylcrotonyl-CoA + H2O (R04137, EC 4.2.1.17). Catalysed by enoyl-CoA hydratase: AOC06_00800.
* (2S,3S)-3-Hydroxy-2-methylbutanoyl-CoA <=> 2-Methylbut-2-enoyl-CoA. (2S,3S)-3-Hydroxy-2-methylbutanoyl-CoA <=> 2-Methylbut-2-enoyl-CoA + H2O (R04204, EC 4.2.1.17). Catalysed by enoyl-CoA hydratase: AOC06_00800.
* Selenohomocysteine <=> L-Selenomethionine. Selenohomocysteine + 5-Methyltetrahydropteroyltri-L-glutamate <=> L-Selenomethionine + Tetrahydropteroyltri-L-glutamate (R09365, EC 2.1.1.13). Catalysed by 5-methyltetrahydrofolate--homocysteine methyltransferase: metH, AOC06_08280.
* L-Selenomethionine <=> Selenomethionyl-tRNA(Met). ATP + L-Selenomethionine + tRNA(Met) <=> AMP + Diphosphate + Selenomethionyl-tRNA(Met) (R04773, EC 6.1.1.10). Catalysed by methionyl-tRNA synthetase: metG (AOC06_02465).
* Guanosine 3'-phosphate <=> Guanosine. Guanosine 3'-phosphate + H2O <=> Guanosine + Orthophosphate (R02148, EC 3.1.3.6). Catalysed by 5'/3'-nucleotidase: surE.
* Chloroacetic acid <=> Glycolate. Chloroacetic acid + H2O <=> Glycolate + Hydrochloric acid (R05287, EC 3.8.1.2). Catalysed by 2-haloacid dehalogenase: AOC06_02035, AOC06_06840.
* cis-2-Chloro-4-carboxymethylenebut-2-en-1,4-olide <=> 2-Chloromaleylacetate. cis-2-Chloro-4-carboxymethylenebut-2-en-1,4-olide + H2O <=> 2-Chloromaleylacetate (R05511, EC 3.1.1.45). Catalysed by carboxymethylenebutenolidase: AOC06_03640, AOC06_07050.
* (R,R)-Tartaric acid <=> 2-Hydroxy-3-oxosuccinate. (R,R)-Tartaric acid + NAD+ <=> 2-Hydroxy-3-oxosuccinate + NADH + H+ (R06180, EC 1.1.1.93). Catalysed by tartrate dehydrogenase/decarboxylase / D-malate dehydrogenase: AOC06_03450, AOC06_05435.
* 4-Fluoromuconolactone <=> 2-Maleylacetate. 4-Fluoromuconolactone + H2O <=> 2-Maleylacetate + Hydrofluoric acid (R08121, EC 3.1.1.45). Catalysed by carboxymethylenebutenolidase: AOC06_03640, AOC06_07050.
* L-Allothreonine <=> L-2-Amino-3-oxobutanoic acid. L-Allothreonine + NADP+ <=> L-2-Amino-3-oxobutanoic acid + NADPH + H+ (R10851, EC 1.1.1.381). Catalysed by 3-hydroxy acid dehydrogenase / malonic semialdehyde reductase: AOC06_02000.
* (S)-2-Aminobutanoate <=> 2-Oxobutanoate. (S)-2-Aminobutanoate + 2-Oxoglutarate <=> 2-Oxobutanoate + L-Glutamate (R10991, EC 2.6.1.42). Catalysed by branched-chain amino acid aminotransferase: AOC06_07540.
* (S)-2-Aminobutanoate <=> gamma-L-Glutamyl-L-2-aminobutyrate. ATP + L-Glutamate + (S)-2-Aminobutanoate <=> ADP + Orthophosphate + gamma-L-Glutamyl-L-2-aminobutyrate (R10993, EC 6.3.2.2). Catalysed by glutamate---cysteine ligase: gshA.
* gamma-L-Glutamyl-L-2-aminobutyrate <=> Ophthalmate. ATP + gamma-L-Glutamyl-L-2-aminobutyrate + Glycine <=> ADP + Orthophosphate + Ophthalmate (R10994, EC 6.3.2.3). Catalysed by glutathione synthase: gshB.
* H. pylori KDO2-lipid IVA <=> Stearoyl-KDO2-lipid IVA. Octadecanoyl-[acyl-carrier protein] + H. pylori KDO2-lipid IVA <=> Stearoyl-KDO2-lipid IVA + Acyl-carrier protein (R12193, EC 2.3.1.-). Catalysed by Kdo2-lipid IVA lauroyltransferase/acyltransferase: AOC06_08380, AOC06_08385.
* Acyl-[acyl-carrier protein] <=> Acyl phosphate. Acyl-[acyl-carrier protein] + Orthophosphate <=> Acyl phosphate + Acyl-carrier protein (R12240, EC 2.3.1.274). Catalysed by phosphate acyltransferase: plsX (AOC06_06350).
* Acyl-[acyl-carrier protein] + Malonyl-[acyl-carrier protein] <=> 3-Oxoacyl-[acyl-carrier protein] + CO2 + Acyl-carrier protein (R02768, EC 2.3.1.179). Catalysed by 3-oxoacyl-[acyl-carrier-protein] synthase II: fabF.

Other genes on the map:
* AOC06_06975: cbb3-type cytochrome c oxidase subunit I [K00404; EC 7.1.1.9]
* AOC06_06970: cbb3-type cytochrome c oxidase subunit II [K00405]
* petA (AOC06_00650): ubiquinol-cytochrome c reductase iron-sulfur subunit [K00411; EC 7.1.1.8]
* AOC06_00655: cytochrome bc complex cytochrome b subunit [K00412]
* AOC06_00660: cytochrome c1 [K00413]
* AOC06_07155: fatty acid desaturase [K00507; EC 1.14.19.1]
* atpB (AOC06_00080): F0F1 ATP synthase subunit A [K02108]
* AOC06_00090: F0F1 ATP synthase subunit B [K02109]
* atpE (AOC06_00085): F0F1 ATP synthase subunit C [K02110]
* AOC06_00100: F0F1 ATP synthase subunit alpha [K02111; EC 7.1.2.2, 7.2.2.1]
* atpD (AOC06_00110): F0F1 ATP synthase subunit beta [K02112; EC 7.1.2.2, 7.2.2.1]
* AOC06_00095: F0F1 ATP synthase subunit delta [K02113]
* AOC06_00115: F0F1 ATP synthase subunit epsilon [K02114]
* atpG (AOC06_00105): F0F1 ATP synthase subunit gamma [K02115]
* AOC06_08070: cytochrome c oxidase assembly protein [K02258]
* ctaD (AOC06_08075): cytochrome c oxidase subunit I [K02274; EC 7.1.1.9]
* coxB (AOC06_08080): cytochrome c oxidase subunit II [K02275; EC 7.1.1.9]
* AOC06_08060: cytochrome c oxidase subunit 3 [K02276; EC 7.1.1.9]
* waaC (AOC06_01340): lipopolysaccharide heptosyltransferase I [K02841; EC 2.4.99.23]
* waaF (AOC06_07550): lipopolysaccharide heptosyltransferase II [K02843; EC 2.4.99.24]
* AOC06_00850: penicillin-binding protein 2 [K03587; EC 3.4.16.4]
* mtgA (AOC06_01140): monofunctional biosynthetic peptidoglycan transglycosylase [K03814; EC 2.4.99.28]
* AOC06_02040: NAD(P)/FAD-dependent oxidoreductase [K03885; EC 1.6.5.9]
* AOC06_00495: penicillin-binding protein 1A [K05366; EC 2.4.99.28, 3.4.16.4]
* mrdA (AOC06_08480): penicillin-binding protein 2 [K05515; EC 3.4.16.4]
* dacB (AOC06_07500): D-alanyl-D-alanine carboxypeptidase/D-alanyl-D-alanine-endopeptidase [K07259; EC 3.4.16.4, 3.4.21.-]
* AOC06_00175: cytochrome c, class I [K08738]

Modules complete in this genome:
* Valine/isoleucine biosynthesis, pyruvate => valine / 2-oxobutanoate => isoleucine (M00019)
* Shikimate pathway, phosphoenolpyruvate + erythrose-4P => chorismate (M00022)
* Tryptophan biosynthesis, chorismate => tryptophan (M00023)
* Phenylalanine biosynthesis, chorismate => phenylpyruvate => phenylalanine (M00024)
* Tyrosine biosynthesis, chorismate => HPP => tyrosine (M00025)
* Tetrahydrofolate biosynthesis, GTP => THF (M00126)
* Histidine biosynthesis, PRPP => histidine (M00026)
* Ornithine biosynthesis, glutamate => ornithine (M00028)
* De novo purine biosynthesis, PRPP + glutamine => IMP (M00048)
* Adenine ribonucleotide biosynthesis, IMP => ADP,ATP (M00049)
* Guanine ribonucleotide biosynthesis, IMP => GDP,GTP (M00050)
* Pyrimidine ribonucleotide biosynthesis, UMP => UDP/UTP,CDP/CTP (M00052)
* Deoxyribonucleotide biosynthesis, ADP/GDP/CDP/UDP => dATP/dGTP/dCTP/dUTP (M00053)
* beta-Oxidation, acyl-CoA synthesis (M00086)
* CMP-KDO biosynthesis, ribulose-5P => CMP-KDO (M00063)
* ADP-LDmanHep biosynthesis, sedoheptulose-7P => ADP-LDmanHep (M00064)
* NADH:quinone oxidoreductase, prokaryotes (M00144)
* Succinate dehydrogenase, prokaryotes (M00149)
* Citrate cycle, first carbon oxidation, oxaloacetate => 2-oxoglutarate (M00010)
* Citrate cycle, second carbon oxidation, 2-oxoglutarate => oxaloacetate (M00011)
* Glyoxylate cycle (M00012)
* Glycolysis, core module involving three-carbon compounds (M00002)
* Gluconeogenesis, oxaloacetate => fructose-6P (M00003)
* PRPP biosynthesis, ribose-5P => PRPP (M00005)
* NAD biosynthesis, aspartate => quinolinate => NAD (M00115)
* Glutathione biosynthesis, glutamate => glutathione (M00118)
* Pantothenate biosynthesis, valine/L-aspartate => pantothenate (M00119)
* Pentose phosphate pathway, non-oxidative phase, fructose-6P => ribose-5P (M00007)
* Citrate cycle (TCA cycle, Krebs cycle) (M00009)
* Proline biosynthesis, glutamate => proline (M00015)
* Lysine biosynthesis, succinyl-DAP pathway, aspartate => lysine (M00016)
* Threonine biosynthesis, aspartate => homoserine => threonine (M00018)
* Biotin biosynthesis, pimeloyl-ACP/CoA => biotin (M00123)
* Cytochrome bc1 complex respiratory unit (M00151)
* Cytochrome c oxidase, prokaryotes (M00155)
* Sulfur oxidation, SOX system, thiosulfate => sulfate (M00595)
* Isoleucine biosynthesis, threonine => 2-oxobutanoate => isoleucine (M00570)
* F-type ATPase, prokaryotes and chloroplasts (M00157)
* Leucine biosynthesis, 2-oxoisovalerate => 2-oxoisocaproate (M00432)
* Fatty acid biosynthesis, initiation (M00082)
* Fatty acid biosynthesis, elongation (M00083)
* Pyruvate oxidation, pyruvate => acetyl-CoA (M00307)
* Phosphatidylethanolamine (PE) biosynthesis, PA => PS => PE (M00093)
* Arginine biosynthesis, ornithine => arginine (M00844)
* dTDP-L-Rha biosynthesis, Glc-1P => dTDP-L-Rha (M00793)
* Lipoic acid biosynthesis, plants and bacteria, octanoyl-ACP => dihydrolipoyl-E2/H (M00881)
* Molybdenum cofactor biosynthesis, GTP => molybdenum cofactor (M00880)
* Pyrimidine deoxyribonucleotide biosynthesis, UDP => dTTP (M00938)
* UDP-GlcNAc biosynthesis, prokaryotes, Fru-6P => UDP-GlcNAc (M00909)
* UDP-MurNAc biosynthesis, Fru-6P => UDP-MurNAc (M00995)
* GDP-L-Fuc biosynthesis, GDP-Man => GDP-L-Fuc (M01016)
* PreQ1 biosynthesis, GTP => 7-Aminomethyl-7-deazaguanine (M00988)
* UDP-MurNAc biosynthesis, anhMurNAc => UDP-MurNAc (M00996)
* UDP-Galf biosynthesis, UDP-Glc => UDP-Galf (M01004)
* GDP-Man biosynthesis, Fru-6P => GDP-Man (M01000)

Related pathways:
* Glycolysis / Gluconeogenesis; Citrate cycle (TCA cycle); Pentose phosphate pathway; Pentose and glucuronate interconversions; Fructose and mannose metabolism; Galactose metabolism; Fatty acid biosynthesis; Fatty acid degradation; Mycolic acid biosynthesis; Secondary bile acid biosynthesis; Ubiquinone and other terpenoid-quinone biosynthesis; Oxidative phosphorylation; Arginine biosynthesis; Purine metabolism; Pyrimidine metabolism; Alanine, aspartate and glutamate metabolism; Glycine, serine and threonine metabolism; Monobactam biosynthesis; Cysteine and methionine metabolism; Valine, leucine and isoleucine degradation; Valine, leucine and isoleucine biosynthesis; Lysine biosynthesis; Lysine degradation; Arginine and proline metabolism; Carbapenem biosynthesis; Histidine metabolism; Tyrosine metabolism; Phenylalanine metabolism; Chlorocyclohexane and chlorobenzene degradation; Benzoate degradation; Fluorobenzoate degradation; Tryptophan metabolism; Phenylalanine, tyrosine and tryptophan biosynthesis; Novobiocin biosynthesis; beta-Alanine metabolism; Selenocompound metabolism; D-Amino acid metabolism; Glutathione metabolism; Starch and sucrose metabolism; Amino sugar and nucleotide sugar metabolism; Streptomycin biosynthesis; Polyketide sugar unit biosynthesis; Acarbose and validamycin biosynthesis; Lipopolysaccharide biosynthesis; Biosynthesis of various nucleotide sugars; Exopolysaccharide biosynthesis; Peptidoglycan biosynthesis; Teichoic acid biosynthesis; Glycerolipid metabolism; Inositol phosphate metabolism; Glycerophospholipid metabolism; Pyruvate metabolism; Toluene degradation; Aminobenzoate degradation; Glyoxylate and dicarboxylate metabolism; Nitrotoluene degradation; Propanoate metabolism; Butanoate metabolism; C5-Branched dibasic acid metabolism; One carbon pool by folate; Methane metabolism; Carbon fixation by Calvin cycle; Other carbon fixation pathways; Thiamine metabolism; Riboflavin metabolism; Vitamin B6 metabolism; Nicotinate and nicotinamide metabolism; Pantothenate and CoA biosynthesis; Biotin metabolism; Lipoic acid metabolism; Folate biosynthesis; Porphyrin metabolism; Terpenoid backbone biosynthesis; Carotenoid biosynthesis; Pinene, camphor and geraniol degradation; Nitrogen metabolism; Sulfur metabolism; Biosynthesis of various plant secondary metabolites; Biosynthesis of unsaturated fatty acids
